Transport, extracellular in Blautia nov ERR2221170 (part 1 of 2)
Subsystem of AGORA2 Blautia nov ERR2221170, a genome-scale metabolic model of Blautia nov ERR2221170, version 2.01. It holds 132 reactions and 158 genes.

reaction | equation | compartment | EC | gene rule | PMID
ACALDt: Acetaldehyde Reversible Transport | Acetaldehyde [extracellular space] <-> Acetaldehyde [cytosol] | several | - | - | -
ACGApts: N-Acetyl-D-glucosamine transport via PEP:Pyr PTS | N-acetyl-D-glucosamine [extracellular space] + Phosphoenolpyruvate [cytosol] -> N-acetyl-D-glucosamine 6-phosphate(2-) [cytosol] + Pyruvate [cytosol] | several | 2.7.1.69 | ERR2221170.contigs.RAST.CDS.1087 and unknown gene and ERR2221170.contigs.RAST.CDS.1087 and (ERR2221170.contigs.RAST.CDS.3696 or ERR2221170.contigs.RAST.CDS.1637 or ERR2221170.contigs.RAST.CDS.3828) | -
ACtr: acetate transporter | Acetate [extracellular space] <-> Acetate [cytosol] | several | - | - | -
ADOCBLabc: Adenosylcobalamin transport via ABC system | Adenosylcobalamin [extracellular space] + ATP [cytosol] + H2O [cytosol] -> Adenosylcobalamin [cytosol] + ADP [cytosol] + H+ [cytosol] + phosphate [cytosol] | several | - | ERR2221170.contigs.RAST.CDS.2349 and ERR2221170.contigs.RAST.CDS.2351 and ERR2221170.contigs.RAST.CDS.2350 | -
ALAASPabc: L-alanyl-L-aspartate transport via ABC system | L-alanyl-L-aspartate [extracellular space] + ATP [cytosol] + H2O [cytosol] -> ADP [cytosol] + L-alanyl-L-aspartate [cytosol] + H+ [cytosol] + phosphate [cytosol] | several | - | (ERR2221170.contigs.RAST.CDS.311 or ERR2221170.contigs.RAST.CDS.1993 or ERR2221170.contigs.RAST.CDS.949 or ERR2221170.contigs.RAST.CDS.2368 or ERR2221170.contigs.RAST.CDS.1025) or ERR2221170.contigs.RAST.CDS.2370 or (ERR2221170.contigs.RAST.CDS.1994 or ERR2221170.contigs.RAST.CDS.2369 or ERR2221170.contigs.RAST.CDS.312 or ERR2221170.contigs.RAST.CDS.950 or ERR2221170.contigs.RAST.CDS.1024) or (ERR2221170.contigs.RAST.CDS.2038 or ERR2221170.contigs.RAST.CDS.1021 or ERR2221170.contigs.RAST.CDS.310) or (ERR2221170.contigs.RAST.CDS.55 or ERR2221170.contigs.RAST.CDS.1992 or ERR2221170.contigs.RAST.CDS.313 or ERR2221170.contigs.RAST.CDS.2367) | -
ALAGLNabc: L-alanyl-L-glutamine transport via ABC system | L-alanyl-L-glutamine [extracellular space] + ATP [cytosol] + H2O [cytosol] -> ADP [cytosol] + L-alanyl-L-glutamine [cytosol] + H+ [cytosol] + phosphate [cytosol] | several | - | (ERR2221170.contigs.RAST.CDS.1025 or ERR2221170.contigs.RAST.CDS.2368 or ERR2221170.contigs.RAST.CDS.949 or ERR2221170.contigs.RAST.CDS.1993 or ERR2221170.contigs.RAST.CDS.311) or ERR2221170.contigs.RAST.CDS.2370 or (ERR2221170.contigs.RAST.CDS.2369 or ERR2221170.contigs.RAST.CDS.1994 or ERR2221170.contigs.RAST.CDS.312 or ERR2221170.contigs.RAST.CDS.950 or ERR2221170.contigs.RAST.CDS.1024) or (ERR2221170.contigs.RAST.CDS.1021 or ERR2221170.contigs.RAST.CDS.310 or ERR2221170.contigs.RAST.CDS.2038) or (ERR2221170.contigs.RAST.CDS.2367 or ERR2221170.contigs.RAST.CDS.313 or ERR2221170.contigs.RAST.CDS.1992 or ERR2221170.contigs.RAST.CDS.55) | -
ALAGLUabc: L-alanyl-L-glutamate transport via ABC system | L-alanyl-L-glutamate [extracellular space] + ATP [cytosol] + H2O [cytosol] -> ADP [cytosol] + L-alanyl-L-glutamate [cytosol] + H+ [cytosol] + phosphate [cytosol] | several | - | (ERR2221170.contigs.RAST.CDS.1993 or ERR2221170.contigs.RAST.CDS.949 or ERR2221170.contigs.RAST.CDS.2368 or ERR2221170.contigs.RAST.CDS.1025 or ERR2221170.contigs.RAST.CDS.311) or ERR2221170.contigs.RAST.CDS.2370 or (ERR2221170.contigs.RAST.CDS.1024 or ERR2221170.contigs.RAST.CDS.950 or ERR2221170.contigs.RAST.CDS.312 or ERR2221170.contigs.RAST.CDS.1994 or ERR2221170.contigs.RAST.CDS.2369) or (ERR2221170.contigs.RAST.CDS.2038 or ERR2221170.contigs.RAST.CDS.1021 or ERR2221170.contigs.RAST.CDS.310) or (ERR2221170.contigs.RAST.CDS.313 or ERR2221170.contigs.RAST.CDS.2367 or ERR2221170.contigs.RAST.CDS.55 or ERR2221170.contigs.RAST.CDS.1992) | -
ALAGLYabc: L-alanylglycine transport via ABC system | L-alanylglycine [extracellular space] + ATP [cytosol] + H2O [cytosol] -> ADP [cytosol] + L-alanylglycine [cytosol] + H+ [cytosol] + phosphate [cytosol] | several | - | (ERR2221170.contigs.RAST.CDS.311 or ERR2221170.contigs.RAST.CDS.1993 or ERR2221170.contigs.RAST.CDS.949 or ERR2221170.contigs.RAST.CDS.2368 or ERR2221170.contigs.RAST.CDS.1025) or ERR2221170.contigs.RAST.CDS.2370 or (ERR2221170.contigs.RAST.CDS.950 or ERR2221170.contigs.RAST.CDS.1024 or ERR2221170.contigs.RAST.CDS.2369 or ERR2221170.contigs.RAST.CDS.1994 or ERR2221170.contigs.RAST.CDS.312) or (ERR2221170.contigs.RAST.CDS.310 or ERR2221170.contigs.RAST.CDS.1021 or ERR2221170.contigs.RAST.CDS.2038) or (ERR2221170.contigs.RAST.CDS.2367 or ERR2221170.contigs.RAST.CDS.313 or ERR2221170.contigs.RAST.CDS.1992 or ERR2221170.contigs.RAST.CDS.55) | -
ALAHISabc: L-alanyl-L-histidine transport via ABC system | L-alanyl-L-histidine [extracellular space] + ATP [cytosol] + H2O [cytosol] -> ADP [cytosol] + L-alanyl-L-histidine [cytosol] + H+ [cytosol] + phosphate [cytosol] | several | - | (ERR2221170.contigs.RAST.CDS.311 or ERR2221170.contigs.RAST.CDS.2368 or ERR2221170.contigs.RAST.CDS.949 or ERR2221170.contigs.RAST.CDS.1025 or ERR2221170.contigs.RAST.CDS.1993) or ERR2221170.contigs.RAST.CDS.2370 or (ERR2221170.contigs.RAST.CDS.1994 or ERR2221170.contigs.RAST.CDS.2369 or ERR2221170.contigs.RAST.CDS.312 or ERR2221170.contigs.RAST.CDS.950 or ERR2221170.contigs.RAST.CDS.1024) or (ERR2221170.contigs.RAST.CDS.2038 or ERR2221170.contigs.RAST.CDS.1021 or ERR2221170.contigs.RAST.CDS.310) or (ERR2221170.contigs.RAST.CDS.1992 or ERR2221170.contigs.RAST.CDS.55 or ERR2221170.contigs.RAST.CDS.2367 or ERR2221170.contigs.RAST.CDS.313) | -
ALALEUabc: L-alanyl-L-leucine transport via ABC system | L-alanyl-L-leucine [extracellular space] + ATP [cytosol] + H2O [cytosol] -> ADP [cytosol] + L-alanyl-L-leucine [cytosol] + H+ [cytosol] + phosphate [cytosol] | several | - | (ERR2221170.contigs.RAST.CDS.2368 or ERR2221170.contigs.RAST.CDS.949 or ERR2221170.contigs.RAST.CDS.1025 or ERR2221170.contigs.RAST.CDS.1993 or ERR2221170.contigs.RAST.CDS.311) or ERR2221170.contigs.RAST.CDS.2370 or (ERR2221170.contigs.RAST.CDS.312 or ERR2221170.contigs.RAST.CDS.2369 or ERR2221170.contigs.RAST.CDS.1994 or ERR2221170.contigs.RAST.CDS.950 or ERR2221170.contigs.RAST.CDS.1024) or (ERR2221170.contigs.RAST.CDS.1021 or ERR2221170.contigs.RAST.CDS.310 or ERR2221170.contigs.RAST.CDS.2038) or (ERR2221170.contigs.RAST.CDS.2367 or ERR2221170.contigs.RAST.CDS.313 or ERR2221170.contigs.RAST.CDS.1992 or ERR2221170.contigs.RAST.CDS.55) | -
ALATHRabc: L-alanyl-L-threonine transport via ABC system | L-alanyl-L-threonine [extracellular space] + ATP [cytosol] + H2O [cytosol] -> ADP [cytosol] + L-alanyl-L-threonine [cytosol] + H+ [cytosol] + phosphate [cytosol] | several | - | (ERR2221170.contigs.RAST.CDS.311 or ERR2221170.contigs.RAST.CDS.1993 or ERR2221170.contigs.RAST.CDS.2368 or ERR2221170.contigs.RAST.CDS.1025 or ERR2221170.contigs.RAST.CDS.949) or ERR2221170.contigs.RAST.CDS.2370 or (ERR2221170.contigs.RAST.CDS.950 or ERR2221170.contigs.RAST.CDS.1024 or ERR2221170.contigs.RAST.CDS.312 or ERR2221170.contigs.RAST.CDS.2369 or ERR2221170.contigs.RAST.CDS.1994) or (ERR2221170.contigs.RAST.CDS.310 or ERR2221170.contigs.RAST.CDS.1021 or ERR2221170.contigs.RAST.CDS.2038) or (ERR2221170.contigs.RAST.CDS.1992 or ERR2221170.contigs.RAST.CDS.55 or ERR2221170.contigs.RAST.CDS.2367 or ERR2221170.contigs.RAST.CDS.313) | -
ALAt2: L-alanine transport in via proton symport | L-alanine [extracellular space] + H+ [extracellular space] -> L-alanine [cytosol] + H+ [cytosol] | several | - | ERR2221170.contigs.RAST.CDS.3115 | -
ALAt4r: Alanine-Sodium symporter | L-alanine [extracellular space] + Sodium [extracellular space] <-> L-alanine [cytosol] + Sodium [cytosol] | several | - | ERR2221170.contigs.RAST.CDS.2568 | -
ARBTpts: arbutin transport via PEP:Pyr PTS | Arbutin [extracellular space] + Phosphoenolpyruvate [cytosol] -> Arbutin 6-phosphate [cytosol] + Pyruvate [cytosol] | several | - | (ERR2221170.contigs.RAST.CDS.3828 or ERR2221170.contigs.RAST.CDS.1637 or ERR2221170.contigs.RAST.CDS.3696) and unknown genes | -
ARBabc: L-arabinose transport via ABC system | L-arabinose [extracellular space] + ATP [cytosol] + H2O [cytosol] -> ADP [cytosol] + L-arabinose [cytosol] + H+ [cytosol] + phosphate [cytosol] | several | 3.6.3.17 | ((ERR2221170.contigs.RAST.CDS.3567 or ERR2221170.contigs.RAST.CDS.1061 or ERR2221170.contigs.RAST.CDS.2176 or ERR2221170.contigs.RAST.CDS.511) and (ERR2221170.contigs.RAST.CDS.2705 or ERR2221170.contigs.RAST.CDS.2175 or ERR2221170.contigs.RAST.CDS.1060 or ERR2221170.contigs.RAST.CDS.512) and (ERR2221170.contigs.RAST.CDS.1059 or ERR2221170.contigs.RAST.CDS.2174 or ERR2221170.contigs.RAST.CDS.513 or ERR2221170.contigs.RAST.CDS.2706)) or (ERR2221170.contigs.RAST.CDS.3629 or ERR2221170.contigs.RAST.CDS.1654) or ERR2221170.contigs.RAST.CDS.3177 or ERR2221170.contigs.RAST.CDS.3178 or (unknown gene and ERR2221170.contigs.RAST.CDS.2033 and unknown gene) or ERR2221170.contigs.RAST.CDS.3179 | -
ARGt2: L arginine transport in via proton symport | L-arginine [extracellular space] + H+ [extracellular space] -> L-arginine [cytosol] + H+ [cytosol] | several | - | ERR2221170.contigs.RAST.CDS.222 | -
r1667: Y+Lat2 Utilized Transport | L-arginine [extracellular space] + Ornithine [cytosol] <-> L-arginine [cytosol] + Ornithine [extracellular space] | several | - | ERR2221170.contigs.RAST.CDS.129 | -
BTNabc: Biotin transport via ABC system | ATP [cytosol] + Biotin [extracellular space] + H2O [cytosol] -> ADP [cytosol] + Biotin [cytosol] + H+ [cytosol] + phosphate [cytosol] | several | - | ERR2221170.contigs.RAST.CDS.2887 | -
BUTSO3abc: butanesulfonate transport via ABC system | ATP [cytosol] + butanesulfonate [extracellular space] + H2O [cytosol] -> ADP [cytosol] + butanesulfonate [cytosol] + H+ [cytosol] + phosphate [cytosol] | several | - | ERR2221170.contigs.RAST.CDS.1392 and unknown gene and ERR2221170.contigs.RAST.CDS.1393 | -
CAt4i: Calcium transport via proton antiport, irreversible | calcium(2+) [extracellular space] + H+ [cytosol] -> calcium(2+) [cytosol] + H+ [extracellular space] | several | - | - | -
CBL1abc: Cob(1)alamin transport via ABC system | ATP [cytosol] + Cob(I)alamin [extracellular space] + H2O [cytosol] -> ADP [cytosol] + Cob(I)alamin [cytosol] + H+ [cytosol] + phosphate [cytosol] | several | 3.6.3.33 | ERR2221170.contigs.RAST.CDS.2351 and ERR2221170.contigs.RAST.CDS.2349 and ERR2221170.contigs.RAST.CDS.2350 and unknown gene | -
CBL2abc: Cob(II)alamin transport via ABC system | ATP [cytosol] + Cob(II)alamin [extracellular space] + H2O [cytosol] -> ADP [cytosol] + Cob(II)alamin [cytosol] + H+ [cytosol] + phosphate [cytosol] | several | - | ERR2221170.contigs.RAST.CDS.2350 and ERR2221170.contigs.RAST.CDS.2349 and ERR2221170.contigs.RAST.CDS.2351 | -
CD2abc1: cadmium transport out via ABC system | ATP [cytosol] + Cadmium [cytosol] + H2O [cytosol] -> ADP [cytosol] + Cadmium [extracellular space] + H+ [cytosol] + phosphate [cytosol] | several | 3.6.3.3, 3.6.3.46 | ERR2221170.contigs.RAST.CDS.2531 or ERR2221170.contigs.RAST.CDS.3752 or ERR2221170.contigs.RAST.CDS.1720 | -
CGLYabc: L-cysteinylglycine transport via ABC system | ATP [cytosol] + L-cysteinylglycine [extracellular space] + H2O [cytosol] -> ADP [cytosol] + L-cysteinylglycine [cytosol] + H+ [cytosol] + phosphate [cytosol] | several | - | (ERR2221170.contigs.RAST.CDS.2368 or ERR2221170.contigs.RAST.CDS.1025 or ERR2221170.contigs.RAST.CDS.949 or ERR2221170.contigs.RAST.CDS.1993 or ERR2221170.contigs.RAST.CDS.311) or ERR2221170.contigs.RAST.CDS.2370 or (ERR2221170.contigs.RAST.CDS.312 or ERR2221170.contigs.RAST.CDS.2369 or ERR2221170.contigs.RAST.CDS.1994 or ERR2221170.contigs.RAST.CDS.950 or ERR2221170.contigs.RAST.CDS.1024) or (ERR2221170.contigs.RAST.CDS.2038 or ERR2221170.contigs.RAST.CDS.1021 or ERR2221170.contigs.RAST.CDS.310) or (ERR2221170.contigs.RAST.CDS.313 or ERR2221170.contigs.RAST.CDS.2367 or ERR2221170.contigs.RAST.CDS.55 or ERR2221170.contigs.RAST.CDS.1992) | -
CO2t: CO2 Transporter via Diffusion | CO2 [extracellular space] <-> CO2 [cytosol] | several | - | - | -
COBALTt5: cobalt transport in/out via permease (no H+) | Co2+ [cytosol] <-> Co2+ [extracellular space] | several | - | ERR2221170.contigs.RAST.CDS.793 | -
CRO4t3: chromate transport out via proton antiport | chromate [cytosol] + H+ [extracellular space] <-> chromate [extracellular space] + H+ [cytosol] | several | - | ERR2221170.contigs.RAST.CDS.3755 or ERR2221170.contigs.RAST.CDS.3754 | -
DALAt2r: D-Alanine Transport via Proton Symport | D-alanine [extracellular space] + H+ [extracellular space] <-> D-alanine [cytosol] + H+ [cytosol] | several | - | ERR2221170.contigs.RAST.CDS.3115 | -
DAPabc: M-diaminopimelic acid ABC transport | meso-2,6-Diaminoheptanedioate [extracellular space] + ATP [cytosol] + H2O [cytosol] -> meso-2,6-Diaminoheptanedioate [cytosol] + ADP [cytosol] + H+ [cytosol] + phosphate [cytosol] | several | - | - | -
DDGLCNt2r: 2-dehydro-3-deoxy-D-gluconate transport via proton symport, reversible | 2-Dehydro-3-deoxy-D-gluconate [extracellular space] + H+ [extracellular space] <-> 2-Dehydro-3-deoxy-D-gluconate [cytosol] + H+ [cytosol] | several | - | ERR2221170.contigs.RAST.CDS.3929 | -
DEXTRINabc: Dextrin uptake via ABC transporter | ATP [cytosol] + Dextrin [extracellular space] + H2O [cytosol] -> ADP [cytosol] + Dextrin [cytosol] + H+ [cytosol] + phosphate [cytosol] | several | - | - | -
DRIBabc: Deoxyribose transport via ABC system | ATP [cytosol] + 2-deoxy-D-ribose [extracellular space] + H2O [cytosol] -> ADP [cytosol] + 2-deoxy-D-ribose [cytosol] + H+ [cytosol] + phosphate [cytosol] | several | - | ERR2221170.contigs.RAST.CDS.2159 and (ERR2221170.contigs.RAST.CDS.760 or ERR2221170.contigs.RAST.CDS.2074) and (ERR2221170.contigs.RAST.CDS.2382 or ERR2221170.contigs.RAST.CDS.3764 or ERR2221170.contigs.RAST.CDS.2392 or ERR2221170.contigs.RAST.CDS.723 or ERR2221170.contigs.RAST.CDS.2077 or ERR2221170.contigs.RAST.CDS.2547 or ERR2221170.contigs.RAST.CDS.2163 or ERR2221170.contigs.RAST.CDS.1161 or ERR2221170.contigs.RAST.CDS.762 or ERR2221170.contigs.RAST.CDS.2390) and (ERR2221170.contigs.RAST.CDS.2076 or ERR2221170.contigs.RAST.CDS.3878 or ERR2221170.contigs.RAST.CDS.1160 or ERR2221170.contigs.RAST.CDS.2276 or ERR2221170.contigs.RAST.CDS.2162 or ERR2221170.contigs.RAST.CDS.2548 or ERR2221170.contigs.RAST.CDS.2383 or ERR2221170.contigs.RAST.CDS.722 or ERR2221170.contigs.RAST.CDS.761) | -
D_LACt2: D-Lactate Transport via Proton Symport | H+ [extracellular space] + D-lactate [extracellular space] <-> H+ [cytosol] + D-lactate [cytosol] | several | - | - | -
ETHAt2: Ethanolamine transport in via proton symport | Ethanolamine [extracellular space] + H+ [extracellular space] -> Ethanolamine [cytosol] + H+ [cytosol] | several | - | ERR2221170.contigs.RAST.CDS.1184 | -
ETHSO3abc: ethanesulfonate transport via ABC system | ATP [cytosol] + ethanesulfonate [extracellular space] + H2O [cytosol] -> ADP [cytosol] + ethanesulfonate [cytosol] + H+ [cytosol] + phosphate [cytosol] | several | - | ERR2221170.contigs.RAST.CDS.1392 and unknown gene and ERR2221170.contigs.RAST.CDS.1393 | -
ETOHt2r: ethanol reversible transport via proton symport | Ethanol [extracellular space] + H+ [extracellular space] <-> Ethanol [cytosol] + H+ [cytosol] | several | - | - | -
FE2abc: iron (II) transport via ABC system | ATP [cytosol] + Fe2+ [extracellular space] + H2O [cytosol] -> ADP [cytosol] + Fe2+ [cytosol] + H+ [cytosol] + phosphate [cytosol] | several | - | ERR2221170.contigs.RAST.CDS.1715 or ERR2221170.contigs.RAST.CDS.3251 | -
FE3abc: iron (III) transport via ABC system | ATP [cytosol] + Fe3+ [extracellular space] + H2O [cytosol] -> ADP [cytosol] + Fe3+ [cytosol] + H+ [cytosol] + phosphate [cytosol] | several | 3.6.3.30 | - | -
FOLt: Folate Transport via Proton Symport | Folate [extracellular space] + H+ [extracellular space] <-> Folate [cytosol] + H+ [cytosol] | several | - | - | -
FORt: formate transport via diffusion | Formate [extracellular space] <-> Formate [cytosol] | several | - | - | -
FRUpts: D-fructose transport via PEP:Pyr PTS | D-Fructose [extracellular space] + Phosphoenolpyruvate [cytosol] -> D-Fructose 1-phosphate [cytosol] + Pyruvate [cytosol] | several | - | ERR2221170.contigs.RAST.CDS.2955 and ERR2221170.contigs.RAST.CDS.2955 and (ERR2221170.contigs.RAST.CDS.3696 or ERR2221170.contigs.RAST.CDS.3828 or ERR2221170.contigs.RAST.CDS.1637) and unknown gene and ERR2221170.contigs.RAST.CDS.2955 | -
FUMt2: fumarate irreversible transport via symport | Fumarate [extracellular space] + H+ [extracellular space] -> Fumarate [cytosol] + H+ [cytosol] | several | - | - | -
GALTpts: Galactitol transport via PEP:Pyr PTS | galactitol [extracellular space] + Phosphoenolpyruvate [cytosol] -> Galactitol 1-phosphate [cytosol] + Pyruvate [cytosol] | several | - | unknown gene and (ERR2221170.contigs.RAST.CDS.3696 or ERR2221170.contigs.RAST.CDS.3828 or ERR2221170.contigs.RAST.CDS.1637) and unknown genes | -
GALabc: D-galactose transport via ABC system | ATP [cytosol] + D-Galactose [extracellular space] + H2O [cytosol] -> ADP [cytosol] + D-Galactose [cytosol] + H+ [cytosol] + phosphate [cytosol] | several | 3.6.3.17 | (ERR2221170.contigs.RAST.CDS.3245 or ERR2221170.contigs.RAST.CDS.3238) and unknown genes | -
GAMpts: D-glucosamine transport via PEP:Pyr PTS | D-Glucosamine [extracellular space] + Phosphoenolpyruvate [cytosol] -> D-Glucosamine 6-phosphate [cytosol] + Pyruvate [cytosol] | several | - | (ERR2221170.contigs.RAST.CDS.3696 or ERR2221170.contigs.RAST.CDS.1637 or ERR2221170.contigs.RAST.CDS.3828) and unknown gene | -
GLCabc: D-glucose transport via ABC system | ATP [cytosol] + D-glucose [extracellular space] + H2O [cytosol] -> ADP [cytosol] + D-glucose [cytosol] + H+ [cytosol] + phosphate [cytosol] | several | 3.6.3.17 | ((ERR2221170.contigs.RAST.CDS.1059 or ERR2221170.contigs.RAST.CDS.2706 or ERR2221170.contigs.RAST.CDS.513 or ERR2221170.contigs.RAST.CDS.2174) and (ERR2221170.contigs.RAST.CDS.2175 or ERR2221170.contigs.RAST.CDS.2705 or ERR2221170.contigs.RAST.CDS.1060 or ERR2221170.contigs.RAST.CDS.512) and (ERR2221170.contigs.RAST.CDS.3567 or ERR2221170.contigs.RAST.CDS.1061 or ERR2221170.contigs.RAST.CDS.511 or ERR2221170.contigs.RAST.CDS.2176)) or (ERR2221170.contigs.RAST.CDS.3629 or ERR2221170.contigs.RAST.CDS.1654) | -
GLCpts: D-glucose transport via PEP:Pyr PTS | D-glucose [extracellular space] + Phosphoenolpyruvate [cytosol] -> D-Glucose 6-phosphate [cytosol] + Pyruvate [cytosol] | several | - | ((ERR2221170.contigs.RAST.CDS.3696 or ERR2221170.contigs.RAST.CDS.3831) and ERR2221170.contigs.RAST.CDS.3831 and ERR2221170.contigs.RAST.CDS.3831) or ((ERR2221170.contigs.RAST.CDS.3696 or ERR2221170.contigs.RAST.CDS.3828 or ERR2221170.contigs.RAST.CDS.1637) and (ERR2221170.contigs.RAST.CDS.3831 or ERR2221170.contigs.RAST.CDS.3696) and ERR2221170.contigs.RAST.CDS.3831 and unknown gene and ERR2221170.contigs.RAST.CDS.3831) | -
GLUt2r: L-glutamate transport via proton symport, reversible | L-glutamate [extracellular space] + H+ [extracellular space] <-> L-glutamate [cytosol] + H+ [cytosol] | several | - | ERR2221170.contigs.RAST.CDS.78 or ERR2221170.contigs.RAST.CDS.3083 or ERR2221170.contigs.RAST.CDS.451 | -
GLYASNabc: Glycyl-L-asparagine transport via ABC system | ATP [cytosol] + Glycyl-L-asparagine [extracellular space] + H2O [cytosol] -> ADP [cytosol] + Glycyl-L-asparagine [cytosol] + H+ [cytosol] + phosphate [cytosol] | several | - | (ERR2221170.contigs.RAST.CDS.1993 or ERR2221170.contigs.RAST.CDS.949 or ERR2221170.contigs.RAST.CDS.2368 or ERR2221170.contigs.RAST.CDS.1025 or ERR2221170.contigs.RAST.CDS.311) or ERR2221170.contigs.RAST.CDS.2370 or (ERR2221170.contigs.RAST.CDS.2369 or ERR2221170.contigs.RAST.CDS.1994 or ERR2221170.contigs.RAST.CDS.312 or ERR2221170.contigs.RAST.CDS.1024 or ERR2221170.contigs.RAST.CDS.950) or (ERR2221170.contigs.RAST.CDS.2038 or ERR2221170.contigs.RAST.CDS.310 or ERR2221170.contigs.RAST.CDS.1021) or (ERR2221170.contigs.RAST.CDS.313 or ERR2221170.contigs.RAST.CDS.2367 or ERR2221170.contigs.RAST.CDS.55 or ERR2221170.contigs.RAST.CDS.1992) | -
GLYASPabc: Glycyl-L-aspartate transport via ABC system | ATP [cytosol] + Glycyl-L-aspartate [extracellular space] + H2O [cytosol] -> ADP [cytosol] + Glycyl-L-aspartate [cytosol] + H+ [cytosol] + phosphate [cytosol] | several | - | (ERR2221170.contigs.RAST.CDS.311 or ERR2221170.contigs.RAST.CDS.1993 or ERR2221170.contigs.RAST.CDS.949 or ERR2221170.contigs.RAST.CDS.2368 or ERR2221170.contigs.RAST.CDS.1025) or ERR2221170.contigs.RAST.CDS.2370 or (ERR2221170.contigs.RAST.CDS.1024 or ERR2221170.contigs.RAST.CDS.950 or ERR2221170.contigs.RAST.CDS.312 or ERR2221170.contigs.RAST.CDS.2369 or ERR2221170.contigs.RAST.CDS.1994) or (ERR2221170.contigs.RAST.CDS.310 or ERR2221170.contigs.RAST.CDS.1021 or ERR2221170.contigs.RAST.CDS.2038) or (ERR2221170.contigs.RAST.CDS.313 or ERR2221170.contigs.RAST.CDS.2367 or ERR2221170.contigs.RAST.CDS.55 or ERR2221170.contigs.RAST.CDS.1992) | -
GLYC3Pabc: sn-Glycerol 3-phosphate transport via ABC system | ATP [cytosol] + Glycerol 3-phosphate [extracellular space] + H2O [cytosol] -> ADP [cytosol] + Glycerol 3-phosphate [cytosol] + H+ [cytosol] + phosphate [cytosol] | several | 3.6.3.20 | ERR2221170.contigs.RAST.CDS.3350 or ERR2221170.contigs.RAST.CDS.3349 or ERR2221170.contigs.RAST.CDS.3348 | -
GLYCYSabc: Gly-Cys ABC transporter | ATP [cytosol] + Gly-Cys [extracellular space] + H2O [cytosol] -> ADP [cytosol] + Gly-Cys [cytosol] + H+ [cytosol] + phosphate [cytosol] | several | - | (ERR2221170.contigs.RAST.CDS.2368 or ERR2221170.contigs.RAST.CDS.1025 or ERR2221170.contigs.RAST.CDS.949 or ERR2221170.contigs.RAST.CDS.1993 or ERR2221170.contigs.RAST.CDS.311) or ERR2221170.contigs.RAST.CDS.2370 or (ERR2221170.contigs.RAST.CDS.1994 or ERR2221170.contigs.RAST.CDS.2369 or ERR2221170.contigs.RAST.CDS.312 or ERR2221170.contigs.RAST.CDS.950 or ERR2221170.contigs.RAST.CDS.1024) or (ERR2221170.contigs.RAST.CDS.1021 or ERR2221170.contigs.RAST.CDS.310 or ERR2221170.contigs.RAST.CDS.2038) or (ERR2221170.contigs.RAST.CDS.2367 or ERR2221170.contigs.RAST.CDS.313 or ERR2221170.contigs.RAST.CDS.1992 or ERR2221170.contigs.RAST.CDS.55) | -
GLYGLNabc: Glycyl-L-glutamine transport via ABC system | ATP [cytosol] + Glycyl-L-glutamine [extracellular space] + H2O [cytosol] -> ADP [cytosol] + Glycyl-L-glutamine [cytosol] + H+ [cytosol] + phosphate [cytosol] | several | - | (ERR2221170.contigs.RAST.CDS.311 or ERR2221170.contigs.RAST.CDS.2368 or ERR2221170.contigs.RAST.CDS.1025 or ERR2221170.contigs.RAST.CDS.949 or ERR2221170.contigs.RAST.CDS.1993) or ERR2221170.contigs.RAST.CDS.2370 or (ERR2221170.contigs.RAST.CDS.1024 or ERR2221170.contigs.RAST.CDS.950 or ERR2221170.contigs.RAST.CDS.312 or ERR2221170.contigs.RAST.CDS.1994 or ERR2221170.contigs.RAST.CDS.2369) or (ERR2221170.contigs.RAST.CDS.1021 or ERR2221170.contigs.RAST.CDS.310 or ERR2221170.contigs.RAST.CDS.2038) or (ERR2221170.contigs.RAST.CDS.55 or ERR2221170.contigs.RAST.CDS.1992 or ERR2221170.contigs.RAST.CDS.313 or ERR2221170.contigs.RAST.CDS.2367) | -
GLYGLUabc: Glycyl-L-glutamate transport via ABC system | ATP [cytosol] + Glycyl-L-glutamate [extracellular space] + H2O [cytosol] -> ADP [cytosol] + Glycyl-L-glutamate [cytosol] + H+ [cytosol] + phosphate [cytosol] | several | - | (ERR2221170.contigs.RAST.CDS.311 or ERR2221170.contigs.RAST.CDS.1993 or ERR2221170.contigs.RAST.CDS.2368 or ERR2221170.contigs.RAST.CDS.1025 or ERR2221170.contigs.RAST.CDS.949) or ERR2221170.contigs.RAST.CDS.2370 or (ERR2221170.contigs.RAST.CDS.1024 or ERR2221170.contigs.RAST.CDS.950 or ERR2221170.contigs.RAST.CDS.2369 or ERR2221170.contigs.RAST.CDS.1994 or ERR2221170.contigs.RAST.CDS.312) or (ERR2221170.contigs.RAST.CDS.1021 or ERR2221170.contigs.RAST.CDS.310 or ERR2221170.contigs.RAST.CDS.2038) or (ERR2221170.contigs.RAST.CDS.2367 or ERR2221170.contigs.RAST.CDS.313 or ERR2221170.contigs.RAST.CDS.1992 or ERR2221170.contigs.RAST.CDS.55) | -
GLYLEUPEPT1tc: Transport of Glycylleucine by the Apical Pept1 Amino Acid Transporters | Glycylleucine [extracellular space] + H+ [extracellular space] -> Glycylleucine [cytosol] + H+ [cytosol] | several | - | (ERR2221170.contigs.RAST.CDS.311 or ERR2221170.contigs.RAST.CDS.1993 or ERR2221170.contigs.RAST.CDS.1025 or ERR2221170.contigs.RAST.CDS.2368 or ERR2221170.contigs.RAST.CDS.949) or ERR2221170.contigs.RAST.CDS.2370 or (ERR2221170.contigs.RAST.CDS.1024 or ERR2221170.contigs.RAST.CDS.950 or ERR2221170.contigs.RAST.CDS.312 or ERR2221170.contigs.RAST.CDS.1994 or ERR2221170.contigs.RAST.CDS.2369) or (ERR2221170.contigs.RAST.CDS.2038 or ERR2221170.contigs.RAST.CDS.1021 or ERR2221170.contigs.RAST.CDS.310) or (ERR2221170.contigs.RAST.CDS.313 or ERR2221170.contigs.RAST.CDS.2367 or ERR2221170.contigs.RAST.CDS.55 or ERR2221170.contigs.RAST.CDS.1992) | -
GLYMETabc: Glycyl-L-methionine transport via ABC system | ATP [cytosol] + Glycyl-L-methionine [extracellular space] + H2O [cytosol] -> ADP [cytosol] + Glycyl-L-methionine [cytosol] + H+ [cytosol] + phosphate [cytosol] | several | - | (ERR2221170.contigs.RAST.CDS.949 or ERR2221170.contigs.RAST.CDS.2368 or ERR2221170.contigs.RAST.CDS.1025 or ERR2221170.contigs.RAST.CDS.1993 or ERR2221170.contigs.RAST.CDS.311) or ERR2221170.contigs.RAST.CDS.2370 or (ERR2221170.contigs.RAST.CDS.2369 or ERR2221170.contigs.RAST.CDS.1994 or ERR2221170.contigs.RAST.CDS.312 or ERR2221170.contigs.RAST.CDS.950 or ERR2221170.contigs.RAST.CDS.1024) or (ERR2221170.contigs.RAST.CDS.2038 or ERR2221170.contigs.RAST.CDS.310 or ERR2221170.contigs.RAST.CDS.1021) or (ERR2221170.contigs.RAST.CDS.2367 or ERR2221170.contigs.RAST.CDS.313 or ERR2221170.contigs.RAST.CDS.1992 or ERR2221170.contigs.RAST.CDS.55) | -